Photosynthesis in an organism or community that the file does not name
Subsystem of iMK_draft05 (jdtibochab/sensitivityAnalysis), a genome-scale metabolic model of an organism or community that the file does not name. It holds 5 reactions and 43 genes.
The model file names no subsystems; reactions are grouped by the subsystem or pathway that their identifiers have in BiGG, VMH, KEGG or MetaCyc, so a group may be only a fragment of its pathway.

1. ATP synthase, EC 3.6.3.14
   ADP C10H12N5O10P2 [chloroplast] + 4 H+ [thylakoid] + Phosphate [chloroplast] → ATP C10H12N5O13P3 [chloroplast] + 3 H+ [chloroplast] + H2O [thylakoid]
   Genes: CylT001075-RA or CylT002314-RA or CylT003244-RA or CylT003397-RA or CylT005061-RA or CylT006712-RA or CylT007302-RA or CylT008338-RA or CylT010474-RA or CylT012024-RA or CylT012626-RA or CylT013196-RA or CylT013782-RA or CylT015929-RA or CylT016024-RA or CylT016025-RA or CylT016178-RA or CylT016180-RA or CylT016182-RA or CylT018339-RA or CylT018387-RA or CylT019668-RA or CylT019989-RA or CylT020436-RA or CylT023638-RA or CylT024991-RA or CylT027526-RA or CylT028063-RA

2. Ferredoxin---NADP+ reductase, EC 1.18.1.2
   H+ + NADP+ + 2 Reduced ferredoxin ⇌ NADPH + 2 Oxidized ferredoxin  (cytosol)
   Genes: CylT002262-RA or CylT016021-RA or CylT027543-RA or CylT028043-RA

3. Succinate dehydrogenase (chloroplast), EC 1.3.5.1
   FAD + Succinate → FADH2 + Fumarate  (chloroplast)
   Genes: CylT009477-RA or CylT018195-RA or CylT024294-RA or CylT026020-RA or CylT027803-RA or CylT029366-RA

4. NADH:plastoquinone reductase (non-electrogenic)
   H+ [chloroplast] + NADH [chloroplast] + Plastoquinone [thylakoid] → NAD+ [chloroplast] + Plastoquinol [thylakoid]
   Genes: CylT002065-RA or CylT012696-RA or CylT026396-RA
   Note: Reaction included by getModelFromHomology Closed in the default model.

5. Plastid terminal oxidase
   O2 [chloroplast] + 2 Plastoquinol [thylakoid] → 2 H2O [chloroplast] + 2 Plastoquinone [thylakoid]
   Genes: CylT000627-RA or CylT006454-RA
   Note: Reaction included by getModelFromHomology Closed in the default model.